AGORA2 Escherichia coli XH001: Alanine and aspartate metabolism
Organism: Escherichia coli XH001
10 reactions and 12 genes.

1. Alanine Racemase (ALAR), EC 5.1.1.1
   L-alanine <-> D-alanine  (cytosol)
   Genes: 1069495.4.1597.peg or 1069495.4.3147.peg

2. D-alanine--D-alanine ligase (EC 6.3.2.4) (ALAALA)
   2 D-alanine + ATP -> ADP + D-Alanyl-D-alanine + H+ + phosphate  (cytosol)

3. D-Amino acid dehydrogenase (DAAD), EC 1.4.99.1
   D-alanine + FAD + H2O -> FADH2 + Ammonium + Pyruvate  (cytosol)
   Genes: IAM_RS15070

4. Argininosuccinate Lyase (ARGSL), EC 4.3.2.1
   N(omega)-(L-Arginino)succinate <-> L-arginine + Fumarate  (cytosol)
   Genes: 1069495.4.2168_26.peg or 1069495.4.2516_25.peg

5. Argininosuccinate Synthase (ARGSS), EC 6.3.4.5
   L-aspartate + ATP + L-citrulline -> AMP + N(omega)-(L-Arginino)succinate + H+ + Diphosphate  (cytosol)
   Genes: 1069495.4.2669_23.peg

6. Asparagine Synthase (Glutamine-Hydrolysing) (ASNS1), EC 6.3.5.4
   L-aspartate + ATP + L-glutamine + H2O -> AMP + L-asparagine + L-glutamate + H+ + Diphosphate  (cytosol)
   Genes: 1069495.4.3850_11.peg

7. L-Asparagine Amidohydrolase / Cyanoamino Acid Metabolism / Nitrogen Metabolism Ec:3.5.1.1 Ec:3.5.1.38 (r0127)
   L-asparagine + H2O -> L-aspartate + Ammonium  (cytosol)
   Genes: 1069495.4.199_16.peg or 1069495.4.2064_15.peg

8. asparagine synthetase (ASNS2), EC 6.3.1.1
   L-aspartate + ATP + Ammonium -> AMP + L-asparagine + H+ + Diphosphate  (cytosol)
   Genes: 1069495.4.4391.peg

9. L-aspartase (ASPT), EC 4.3.1.1
   L-aspartate -> Fumarate + Ammonium  (cytosol)
   Genes: IAM_RS14755

10. Aspartate Transaminase (ASPTA), EC 2.6.1.1
   2-Oxoglutarate + L-aspartate <-> L-glutamate + Oxaloacetate  (cytosol)
   Genes: 1069495.4.600.peg

Genes: 1069495.4.1597.peg, 1069495.4.3147.peg, 1069495.4.2168_26.peg, 1069495.4.2516_25.peg, 1069495.4.2669_23.peg, 1069495.4.3850_11.peg, 1069495.4.4391.peg, IAM_RS14755, 1069495.4.600.peg, IAM_RS15070, 1069495.4.199_16.peg, 1069495.4.2064_15.peg